Miscellaneous in Streptococcus thermophilus JIM 8232
Subsystem of AGORA2 Streptococcus thermophilus JIM 8232, a genome-scale metabolic model of Streptococcus thermophilus JIM 8232, version 2.01. It holds 10 reactions and 23 genes.

1. D-Glyceraldehyde 3-phosphate phosphatase
   L-arginine + Glyceraldehyde 3-phosphate <-> proton + L-N2-(2-Carboxyethyl)arginine + hydrogenphosphate  (cytosol)
   Genes: STH8232_RS07710 or WP_014608612.1 or STH8232_RS05845 or WP_014621667.1

2. Carboxylic Acid Dissociation, EC 4.2.1.1
   Carbon dioxide + Water <-> proton + Bicarbonate  (cytosol)
   Genes: (STH8232_RS08230 or STH8232_RS09020) or (H0506_RS08325 or WP_011681555.1)
   MetaNetX MNXR2856

3. Peptidylproline Cis-Trans-Isomerase, EC 5.2.1.8
   Peptidylproline-(Omega=0) <-> Peptidylproline-(Omega=180)  (cytosol)
   Genes: WP_014621779.1 or WP_014621290.1
   Rhea 16240; KEGG R04273

4. S-Adenosyl-L-Methionine:tRNA Guanine N7-Methyltransferase;, EC 2.1.1.33
   tRNA-Containing-N7-Methylguanine + S-Adenosyl-L-homocysteine + proton <-> tRNA-Guanine + S-Adenosyl-L-methionine  (cytosol)
   Genes: WP_041828998.1
   Rhea 42711; KEGG R00600

5. alcohol:NAD+ oxidoreductase
   2-Hydroxymethylnaphthalene + Nicotinamide adenine dinucleotide <-> 2-Naphthaldehyde + proton + Nicotinamide adenine dinucleotide - reduced  (cytosol)
   Genes: WP_014621502.1 or STH8232_RS09325 or STH8232_RS09315 or WP_014622019.1 or STH8232_RS04705 or STH8232_RS04960 or WP_014622018.1 or STH8232_RS09310 or STH8232_RS09305 or STH8232_RS09320

6. alcohol:NAD+ oxidoreductase
   1-Hydroxymethylnaphthalene + Nicotinamide adenine dinucleotide <-> 1-Naphthaldehyde + proton + Nicotinamide adenine dinucleotide - reduced  (cytosol)
   Genes: STH8232_RS04960 or STH8232_RS04705 or WP_014622019.1 or STH8232_RS09315 or STH8232_RS09325 or WP_014621502.1 or STH8232_RS09320 or STH8232_RS09305 or STH8232_RS09310 or WP_014622018.1

7. primary_alcohol:NAD+ oxidoreductase
   Primary alcohol + Nicotinamide adenine dinucleotide <-> Aldehyde + proton + Nicotinamide adenine dinucleotide - reduced  (cytosol)
   Genes: STH8232_RS09305 or WP_014622018.1 or STH8232_RS09310 or STH8232_RS09320 or WP_014621502.1 or STH8232_RS04960 or WP_014622019.1 or STH8232_RS09315 or STH8232_RS04705 or STH8232_RS09325

8. [Acetyl-CoA carboxylase] phosphate phosphohydrolase
   [Acetyl-CoA carboxylase] phosphate + Water <-> [Acetyl-CoA carboxylase] + proton + hydrogenphosphate  (cytosol)
   Genes: WP_011681719.1

9. Peroxidase (Multiple Substrates), EC 1.11.1.21, 1.11.1.6, 1.11.1.7
   Hydrogen peroxide + methanol -> formaldehyde + 2 Water  (cytosol)
   Genes: WP_014608310.1
   Rhea 30694; KEGG R00602; MetaNetX MNXR103159

10. Secondary_alcohol:NAD+ oxidoreductase
   Secondary alcohol + Nicotinamide adenine dinucleotide <-> proton + Ketone + Nicotinamide adenine dinucleotide - reduced  (cytosol)
   Genes: STH8232_RS09320 or STH8232_RS09310 or WP_014622018.1 or STH8232_RS09305 or STH8232_RS09325 or WP_014622019.1 or STH8232_RS04705 or STH8232_RS09315 or STH8232_RS04960 or WP_014621502.1